Peptidoglycan biosynthesis - Lacticaseibacillus paracasei Zhang
KEGG pathway lcz00550
Organism: Lacticaseibacillus paracasei Zhang (Prokaryotes > Bacteria > Bacilli > Lacticaseibacillus)
The steps and any description are KEGG's general ones. This genome's genes are matched to them by orthology.
Class: Metabolism > Glycan biosynthesis and metabolism

Peptidoglycan is a macromolecule made of long aminosugar strands cross-linked by short peptides. It forms the cell wall in bacteria surrounding the cytoplasmic membrane. The glycan strands are typically comprised of repeating N-acetylglucosamine (GlcNAc) and N-acetylmuramic acid (MurNAc) disaccharides. Each MurNAc is linked to a peptide of three to five amino acid residues. Disaccharide subunits are first assembled on the cytoplasmic side of the bacterial membrane on a polyisoprenoid anchor (lipid I and II). Polymerization of disaccharide subunits by transglycosylases and cross-linking of glycan strands by transpeptidases occur on the other side of the membrane. Bacterial cell wall biosynthesis inhibitors form a major class of antibiotics.

## Reactions
- UDP-N-acetyl-alpha-D-glucosamine => UDP-N-acetyl-3-(1-carboxyvinyl)-D-glucosamine. Phosphoenolpyruvate + UDP-N-acetyl-alpha-D-glucosamine <=> UDP-N-acetyl-3-(1-carboxyvinyl)-D-glucosamine + Orthophosphate (R00660, EC 2.5.1.7). Catalysed by UDP-N-acetylglucosamine 1-carboxyvinyltransferase: LCAZH_2535.
- UDP-N-acetyl-3-(1-carboxyvinyl)-D-glucosamine => UDP-N-acetylmuramate. UDP-N-acetylmuramate + NAD+ <=> UDP-N-acetyl-3-(1-carboxyvinyl)-D-glucosamine + NADH + H+ (R03191, EC 1.3.1.98). Catalysed by UDP-N-acetylmuramate dehydrogenase: LCAZH_0952.
- UDP-N-acetylmuramate => UDP-N-acetylmuramoyl-L-alanine. ATP + UDP-N-acetylmuramate + L-Alanine <=> ADP + Orthophosphate + UDP-N-acetylmuramoyl-L-alanine (R03193, EC 6.3.2.8). Catalysed by UDP-N-acetylmuramate--alanine ligase: LCAZH_1701.
- UDP-N-acetylmuramoyl-L-alanine => UDP-N-acetylmuramoyl-L-alanyl-D-glutamate. ATP + UDP-N-acetylmuramoyl-L-alanine + D-Glutamate <=> ADP + Orthophosphate + UDP-N-acetylmuramoyl-L-alanyl-D-glutamate (R02783, EC 6.3.2.9). Catalysed by UDP-N-acetylmuramoylalanine--D-glutamate ligase: LCAZH_1262.
- UDP-N-acetylmuramoyl-L-alanyl-gamma-D-glutamyl-L-lysine + D-Alanyl-D-alanine => UDPMurNAc(oyl-L-Ala-D-gamma-Glu-L-Lys-D-Ala-D-Ala). ATP + UDP-N-acetylmuramoyl-L-alanyl-gamma-D-glutamyl-L-lysine + D-Alanyl-D-alanine <=> ADP + Orthophosphate + UDPMurNAc(oyl-L-Ala-D-gamma-Glu-L-Lys-D-Ala-D-Ala) (R04573, EC 6.3.2.10). Catalysed by UDP-N-acetylmuramoyl-tripeptide--D-alanyl-D-alanine ligase: LCAZH_2527.
- UDPMurNAc(oyl-L-Ala-D-gamma-Glu-L-Lys-D-Ala-D-Ala) + di-trans,poly-cis-Undecaprenyl phosphate => MurAc(oyl-L-Ala-D-gamma-Glu-L-Lys-D-Ala-D-Ala)-diphospho-undecaprenol. UDPMurNAc(oyl-L-Ala-D-gamma-Glu-L-Lys-D-Ala-D-Ala) + di-trans,poly-cis-Undecaprenyl phosphate <=> UMP + MurAc(oyl-L-Ala-D-gamma-Glu-L-Lys-D-Ala-D-Ala)-diphospho-undecaprenol (R05629, EC 2.7.8.13). Catalysed by phospho-N-acetylmuramoyl-pentapeptide-transferase: LCAZH_1261.
- MurAc(oyl-L-Ala-D-gamma-Glu-L-Lys-D-Ala-D-Ala)-diphospho-undecaprenol => Undecaprenyl-diphospho-N-acetylmuramoyl-(N-acetylglucosamine)-L-alanyl-gamma-D-glutamyl-L-lysyl-D-alanyl-D-alanine. MurAc(oyl-L-Ala-D-gamma-Glu-L-Lys-D-Ala-D-Ala)-diphospho-undecaprenol + UDP-N-acetyl-alpha-D-glucosamine <=> Undecaprenyl-diphospho-N-acetylmuramoyl-(N-acetylglucosamine)-L-alanyl-gamma-D-glutamyl-L-lysyl-D-alanyl-D-alanine + UDP (R05662, EC 2.4.1.227). Catalysed by UDP-N-acetylglucosamine--N-acetylmuramyl-(pentapeptide) pyrophosphoryl-undecaprenol N-acetylglucosamine transferase: LCAZH_1263.
- Undecaprenyl-diphospho-N-acetylmuramoyl-(N-acetylglucosamine)-L-alanyl-gamma-D-glutamyl-L-lysyl-D-alanyl-D-alanine => Undecaprenyl-diphospho-N-acetylmuramoyl-(N-acetylglucosamine)-L-alanyl-D-isoglutaminyl-L-lysyl-D-alanyl-D-alanine. ATP + Undecaprenyl-diphospho-N-acetylmuramoyl-(N-acetylglucosamine)-L-alanyl-gamma-D-glutamyl-L-lysyl-D-alanyl-D-alanine + Ammonia <=> ADP + Orthophosphate + Undecaprenyl-diphospho-N-acetylmuramoyl-(N-acetylglucosamine)-L-alanyl-D-isoglutaminyl-L-lysyl-D-alanyl-D-alanine (R05030, EC 6.3.5.13). Catalysed by lipid II isoglutaminyl synthase (glutamine-hydrolysing): LCAZH_0232; lipid II isoglutaminyl synthase (glutamine-hydrolysing): LCAZH_1141.
- UDP-N-acetylmuramoyl-L-alanyl-gamma-D-glutamyl-meso-2,6-diaminopimelate + D-Alanyl-D-alanine => UDP-N-acetylmuramoyl-L-alanyl-D-glutamyl-6-carboxy-L-lysyl-D-alanyl-D-alanine. ATP + UDP-N-acetylmuramoyl-L-alanyl-gamma-D-glutamyl-meso-2,6-diaminopimelate + D-Alanyl-D-alanine <=> ADP + Orthophosphate + UDP-N-acetylmuramoyl-L-alanyl-D-glutamyl-6-carboxy-L-lysyl-D-alanyl-D-alanine (R04617, EC 6.3.2.10). Catalysed by UDP-N-acetylmuramoyl-tripeptide--D-alanyl-D-alanine ligase: LCAZH_2527.
- UDP-N-acetylmuramoyl-L-alanyl-D-glutamyl-6-carboxy-L-lysyl-D-alanyl-D-alanine + di-trans,poly-cis-Undecaprenyl phosphate => Undecaprenyl-diphospho-N-acetylmuramoyl-L-alanyl-D-glutamyl-meso-2,6-diaminopimeloyl-D-alanyl-D-alanine. UDP-N-acetylmuramoyl-L-alanyl-D-glutamyl-6-carboxy-L-lysyl-D-alanyl-D-alanine + di-trans,poly-cis-Undecaprenyl phosphate <=> UMP + Undecaprenyl-diphospho-N-acetylmuramoyl-L-alanyl-D-glutamyl-meso-2,6-diaminopimeloyl-D-alanyl-D-alanine (R05630, EC 2.7.8.13). Catalysed by phospho-N-acetylmuramoyl-pentapeptide-transferase: LCAZH_1261.
- Undecaprenyl-diphospho-N-acetylmuramoyl-L-alanyl-D-glutamyl-meso-2,6-diaminopimeloyl-D-alanyl-D-alanine => Undecaprenyl-diphospho-N-acetylmuramoyl-(N-acetylglucosamine)-L-alanyl-D-glutamyl-meso-2,6-diaminopimeloyl-D-alanyl-D-alanine. Undecaprenyl-diphospho-N-acetylmuramoyl-L-alanyl-D-glutamyl-meso-2,6-diaminopimeloyl-D-alanyl-D-alanine + UDP-N-acetyl-alpha-D-glucosamine <=> Undecaprenyl-diphospho-N-acetylmuramoyl-(N-acetylglucosamine)-L-alanyl-D-glutamyl-meso-2,6-diaminopimeloyl-D-alanyl-D-alanine + UDP (R05032, EC 2.4.1.227). Catalysed by UDP-N-acetylglucosamine--N-acetylmuramyl-(pentapeptide) pyrophosphoryl-undecaprenol N-acetylglucosamine transferase: LCAZH_1263.
- UDP-N-acetyl-3-(1-carboxyvinyl)-D-glucosamine => UDP-N-acetylmuramate. UDP-N-acetylmuramate + NADP+ <=> UDP-N-acetyl-3-(1-carboxyvinyl)-D-glucosamine + NADPH + H+ (R03192, EC 1.3.1.98). Catalysed by UDP-N-acetylmuramate dehydrogenase: LCAZH_0952.
- D-Alanine <=> D-Alanyl-D-alanine. ATP + 2 D-Alanine <=> ADP + Orthophosphate + D-Alanyl-D-alanine (R01150, EC 6.3.2.4). Catalysed by D-alanine-D-alanine ligase: LCAZH_0156.
- di-trans,poly-cis-Undecaprenol => di-trans,poly-cis-Undecaprenyl phosphate. ATP + di-trans,poly-cis-Undecaprenol <=> ADP + di-trans,poly-cis-Undecaprenyl phosphate (R05626, EC 2.7.1.66). Catalysed by undecaprenol kinase: LCAZH_1503.
- trans,trans-Farnesyl diphosphate => di-trans,poly-cis-Undecaprenyl diphosphate. trans,trans-Farnesyl diphosphate + 8 Isopentenyl diphosphate <=> di-trans,poly-cis-Undecaprenyl diphosphate + 8 Diphosphate (R06447, EC 2.5.1.31). Catalysed by undecaprenyl diphosphate synthase: LCAZH_1569.
- di-trans,poly-cis-Undecaprenyl diphosphate => di-trans,poly-cis-Undecaprenyl phosphate. di-trans,poly-cis-Undecaprenyl diphosphate + H2O <=> di-trans,poly-cis-Undecaprenyl phosphate + Orthophosphate (R05627, EC 3.6.1.27). Catalysed by undecaprenyl-diphosphatase: LCAZH_0849; undecaprenyl-diphosphatase: LCAZH_0825.

## Other genes on the map
- LCAZH_1472: membrane carboxypeptidase [K05366; EC 2.4.99.28, 3.4.16.4]
- LCAZH_1716: membrane carboxypeptidase [K12555; EC 2.4.99.28, 3.4.16.4]
- LCAZH_1260: cell division protein FtsI/penicillin-binding protein 2 [K08724]
- LCAZH_1652: cell division protein FtsI/penicillin-binding protein 2 [K21465]
- LCAZH_0245: D-alanyl-D-alanine carboxypeptidase [K07258; EC 3.4.16.4]
- LCAZH_0755: hypothetical protein [K03693]
